Listeria_monocytogenes_serotype_7_SLCC_2482 (opencobra/cobratoolbox): Butanoate metabolism
Organism: Listeria monocytogenes serotype 7
5 reactions and 3 genes.

- Acetoacetyl-CoA + acetate ⇌ Acetyl-CoA + acetoacetate in the cytosol. Acetyl-CoA:acetoacetyl-CoA transferase, reversible, encoded by 863767.5.peg.2238.
- Coenzyme A + Nicotinamide adenine dinucleotide + (R)-Acetoin ⇌ proton + Acetyl-CoA + acetaldehyde + Nicotinamide adenine dinucleotide - reduced in the cytosol. acetoin dehydrogenase complex, no gene assigned.
- acetate + Butanoyl-CoA ⇌ Acetyl-CoA + butyrate in the cytosol. Acetyl-CoA:butyrate-CoA transferase, reversible, encoded by 863767.5.peg.2238.
- ATP + butyrate ⇌ ADP + Butanoyl phosphate in the cytosol. Butyrate kinase, reversible (EC 2.7.2.7), encoded by 863767.5.peg.1427.
- proton + (S)-2-Acetolactate → carbon dioxide + (R)-Acetoin in the cytosol. acetolactate decarboxylase (EC 4.1.1.5), encoded by 863767.5.peg.2052.

Genes: 863767.5.peg.2238, 863767.5.peg.2052, 863767.5.peg.1427